AGORA2 Streptococcus dysgalactiae subsp dysgalactiae ATCC 27957: Cell wall biosynthesis
Organism: Streptococcus dysgalactiae subsp dysgalactiae ATCC 27957
59 reactions and 24 genes.

- CMP + 2 proton + Plasmenylethanolamine ⇌ 1-Alkenyl-2-acylglycerol + CDP-ethanolamine(1-) in the cytosol. R07384, encoded by g.2862.peg.411.
- N-Acetyl-beta-D-mannosaminyl-1,4-N-acetyl-D- glucosaminyldiphosphoundecaprenol + 45 CDPglycerol ⇌ 45 CMP + 45 proton + Prenol-45n teichoic acid in the cytosol. CDP-glycerol polyglycerophosphate glycerophosphotransferase, no gene assigned.
- 45 D-alanine + 45 ATP + Prenol-45n teichoic acid → 45 AMP + 45 Water + 45 Diphosphate + Prenol-45n teichoic acid-alanine substituted in the cytosol. D-alanine-polyphosphoribitol ligase, encoded by g.2862.peg.477 and g.2862.peg.150 and g.2862.peg.342 and g.2862.peg.788.
- Peptidoglycan polymer (n-1 subunits) + Prenol-45n teichoic acid-alanine substituted ⇌ glycerol teichoic acid (n=45), linked, D-ala substituted + Undecaprenyl phosphate in the cytosol. Teichoic acid D-alanine substituted export, no gene assigned.
- UDP-N-acetyl-alpha-D-glucosamine(2-) + Undecaprenyl phosphate → UMP + Undecaprenyl diphospho N-acetyl-glucosamine in the cytosol. UDP-N-acetylglucosamine:undecaprenylphosphate N-acetylglucosamine -1-phosphate transferase (EC 2.7.8.33), encoded by g.2862.peg.1797.
- Water + 30 UDP-N-acetyl-D-galactosamine(2-) + 30 UDPglucose ⇌ minor teichoic acid (acetylgalactosamine glucose phosphate, n=30) + 30 UDP + 30 UMP in the cytosol. Minor teichoic acid synthesis (n=30), no gene assigned.
- UDP-N-acetylmuramoyl-L-alanyl-gamma-D-glutamyl-L-lysyl-D-alanyl-D-alanine + Undecaprenyl phosphate → Undecaprenyl-diphospho-N-acetylmuramoyl-L-alanyl-gamma-D-glutamyl-L-lysyl-D-alanyl-D-alanine + UMP in the cytosol. phospho-N-acetylmuramoyl-pentapeptide-transferase (gamma-glutamate) (EC 2.7.8.13), encoded by g.2862.peg.411.
- Undecaprenyl-diphospho-N-acetylmuramoyl-L-alanyl-gamma-D-glutamyl-L-lysyl-D-alanyl-D-alanine + UDP-N-acetyl-alpha-D-glucosamine(2-) → proton + Undecaprenyl-diphospho-N-acetylmuramoyl-(N-acetylglucosamine)-L-alanyl-gamma-D-glutamyl-L-lysyl-D-alanyl-D-alanine + UDP in the cytosol. UDP-N-acetylglucosamine-N-acetylmuramyl-(pentapeptide)pyrophosphoryl-undecaprenol N-acetylglucosamine transferase (EC 2.4.1.227), encoded by g.2862.peg.416.
- ATP + Ammonium + Undecaprenyl-diphospho-N-acetylmuramoyl-(N-acetylglucosamine)-L-alanyl-gamma-D-glutamyl-L-lysyl-D-alanyl-D-alanine → ADP + proton + hydrogenphosphate + Undecaprenyl-diphospho-N-acetylmuramoyl-(N-acetylglucosamine)-L-alanyl-D-isoglutaminyl-L-lysyl-D-alanyl-D-alanine in the cytosol. glutamine synthetase (uaaGgla) (EC 6.3.1.2), encoded by g.2862.peg.1707.
- Undecaprenyl phosphate + UDP-N-acetylmuramoyl-L-alanyl-D-glutamyl-meso-2,6-diaminopimeloyl-D-alanyl-D-alanine → Undecaprenyl-diphospho-N-acetylmuramoyl-L-alanyl-D-glutamyl-meso-2,6-diaminopimeloyl-D-alanyl-D-alanine + UMP in the cytosol. phospho-N-acetylmuramoyl-pentapeptide-transferase (meso-2,6-diaminopimelate) (EC 2.7.8.13), encoded by g.2862.peg.411.
- UDP-N-acetyl-alpha-D-glucosamine(2-) + Undecaprenyl-diphospho-N-acetylmuramoyl-L-alanyl-D-glutamyl-meso-2,6-diaminopimeloyl-D-alanyl-D-alanine → proton + Undecaprenyl-diphospho-N-acetylmuramoyl-(N-acetylglucosamine)-L-ala-D-glu-meso-2,6-diaminopimeloyl-D-ala-D-ala + UDP in the cytosol. UDP-N-acetylglucosamine-N-acetylmuramyl-(pentapeptide)pyrophosphoryl-undecaprenol N-acetylglucosamine transferase (EC 2.4.1.227), encoded by g.2862.peg.416.
- ATP + Ammonium + Undecaprenyl-diphospho-N-acetylmuramoyl-(N-acetylglucosamine)-L-ala-D-glu-meso-2,6-diaminopimeloyl-D-ala-D-ala → ADP + proton + hydrogenphosphate + Undecaprenyl-diphospho-N-acetylmuramoyl-(N-acetylglucosamine)-L-alanyl-D-glutaminyl-meso-2,6-diaminopimeloyl-D-alanyl-D-alanine in the cytosol. glutamine synthetase (uaagmda) (EC 6.3.1.2), encoded by g.2862.peg.1707.
- Peptidoglycan polymer (n-1 subunits) + proton + Undecaprenyl-diphospho-N-acetylmuramoyl-(N-acetylglucosamine)-L-ala-D-glu-meso-2,6-diaminopimeloyl-D-ala-D-ala → Peptidoglycan polymer (n subunits) + Carbon dioxide + Undecaprenyl diphosphate in the cytosol. Peptidoglycan subunit synthesis, encoded by g.2862.peg.1294 or g.2862.peg.823 or g.2862.peg.19.
- Water + Undecaprenyl diphosphate → proton + hydrogenphosphate + Undecaprenyl phosphate in the cytosol. undecaprenyl-diphosphatase (EC 3.6.1.27), encoded by g.2862.peg.1424.
- Peptidoglycan polymer (n-1 subunits) + Prenol-45n teichoic acid-glucose substituted ⇌ glycerol teichoic acid (n=45), linked, glucose substituted + Undecaprenyl phosphate in the cytosol. Teichoic acid glucose substituted export, no gene assigned.
- Peptidoglycan polymer (n-1 subunits) + Prenol-45n teichoic acid ⇌ glycerol teichoic acid (n=45), linked, unsubstituted + Undecaprenyl phosphate in the cytosol. Teichoic acid unsubstituted export, no gene assigned.
- Prenol-45n teichoic acid + 45 UDPglucose ⇌ 45 proton + Prenol-45n teichoic acid-glucose substituted + 45 UDP in the cytosol. Polyglycerol-phosphate alpha-glucosyltransferase, no gene assigned.
- Ethanolamine → Acetaldehyde + Ammonium in the cytosol. Ethanolamine ammonia-lyase (EC 4.3.1.7), encoded by g.2862.peg.1508.
- Acetyl-CoA + D-Glucosamine 1-phosphate → N-Acetyl-D-glucosamine 1-phosphate + Coenzyme A + proton in the cytosol. glucosamine-1-phosphate N-acetyltransferase (EC 2.3.1.157), encoded by 663952.3.486_5_4.peg.
- ATP + Ammonium + Undecaprenyl-diphospho-N-acetylmuramoyl-(N-acetylglucosamine)-L-alanyl-D-glutamyl-L-lysyl-D-alanyl-D-alanine → ADP + proton + hydrogenphosphate + Undecaprenyl-diphospho-N-acetylmuramoyl-(N-acetylglucosamine)-L-alanyl-D-glutaminyl-L-lysyl-D-alanyl-D-alanine in the cytosol. glutamine synthetase (uaaAgld) (EC 6.3.1.2), encoded by g.2862.peg.1707.
- Glycerol 3-phosphate + fa6coa,Iso-C16:0 CoA Isohexadecanoyl-CoA ⇌ 1-hexadecanoyl-sn-glycerol 3-phosphate + Coenzyme A in the cytosol. Hexadecanoyl(palmitoyl)-glycerol-3-phosphate O-acyltransferase, encoded by g.2862.peg.664 and g.2862.peg.1952.
- 1,2-Diisoheptadecanoyl-sn-glycerol + UDPglucose ⇌ proton + Monoglucosyl-1,2 diisoheptadecanoylglycerol + UDP in the cytosol. isoheptadecanoyl-UDP-glucosyltransferase (monoglucosyl), no gene assigned.
- Monoglucosyl-1,2 diisoheptadecanoylglycerol + UDPglucose ⇌ Diglucosyl-1,2 diisoheptadecanoylglycerol + proton + UDP in the cytosol. isoheptadecanoyl-UDP-glucosyltransferase (diglucosyl), no gene assigned.
- 24 CDPglycerol + Diglucosyl-1,2 diisoheptadecanoylglycerol ⇌ 24 CMP + 24 proton + Isoheptadecanoyllipoteichoic acid (n=24), linked, unsubstituted in the cytosol. isoheptadecanoyl-lipoteichoic acid synthesis (n=24), linked, unsubstituted (EC 2.7.8.12), no gene assigned.
- Isoheptadecanoyllipoteichoic acid (n=24), linked, unsubstituted + 24 UDPglucose ⇌ 24 proton + Isoheptadecanoyllipoteichoic acid (n=24), linked, glucose substituted + 24 UDP in the cytosol. Isoheptadecanoyl-lipoteichoic acid synthesis n=24 linked glucose substituted, no gene assigned.
- 24 D-alanine + 24 ATP + Isoheptadecanoyllipoteichoic acid (n=24), linked, unsubstituted → 24 AMP + 24 Water + Isoheptadecanoyllipoteichoic acid (n=24), linked, D-alanine substituted + 24 Diphosphate in the cytosol. Isoheptadecanoyl-lipoteichoic acid synthesis n=24 unlinked D-alanine substituted, encoded by g.2862.peg.150.
- Isoheptadecanoyllipoteichoic acid (n=24), linked, unsubstituted + 24 UDP-N-acetyl-alpha-D-glucosamine(2-) ⇌ 24 proton + Isoheptadecanoyllipoteichoic acid (n=24), linked, N-acetyl-D-glucosamine + 24 UDP in the cytosol. isoheptadecanoyl-lipoteichoic acid synthesis (n=24), linked, N-acetylglucosamine substituted (EC 2.7.8.-), encoded by g.2862.peg.1797.
- D-Glucosamine 1-phosphate ⇌ D-Glucosamine 6-phosphate in the cytosol. phosphoglucosamine mutase (EC 5.4.2.10), encoded by 663952.3.1227_3.peg.
- Glycerol 3-phosphate + Stearoyl-CoA (n-C18:0CoA) → 1-octadecanoyl-sn-glycerol 3-phosphate + Coenzyme A in the cytosol. Stearoyl-glycerol-3-phosphate O-acyltransferase, encoded by g.2862.peg.1952 and g.2862.peg.664.
- 1,2-Diacyl-sn-glycerol (dioctadecanoyl, n-C18:0) + UDPglucose → proton + Monoglucosyl-1,2 distearoylglycerol + UDP in the cytosol. Stearoyl-UDP-glucosyltransferase monoglucosyl, no gene assigned.
- Monoglucosyl-1,2 distearoylglycerol + UDPglucose → Diglucosyl-1,2 distearoylglycerol + proton + UDP in the cytosol. Stearoyl-UDP-glucosyltransferase diglucosyl, no gene assigned.
- 24 CDPglycerol + Diglucosyl-1,2 distearoylglycerol ⇌ 24 CMP + 24 proton + Stearoyllipoteichoic acid (n=24), linked, unsubstituted in the cytosol. stearoyl-lipoteichoic acid synthesis (n=24), linked, unsubstituted (EC 2.7.8.12), no gene assigned.
- Stearoyllipoteichoic acid (n=24), linked, unsubstituted + 24 UDPglucose ⇌ 24 proton + Stearoyllipoteichoic acid (n=24), linked, glucose substituted + 24 UDP in the cytosol. Stearoyl-lipoteichoic acsd synthesis n=24 linked glucose substituted, no gene assigned.
- 24 D-alanine + 24 ATP + Stearoyllipoteichoic acid (n=24), linked, unsubstituted → 24 AMP + 24 Water + 24 Diphosphate + Stearoyllipoteichoic acid (n=24), linked, D-alanine substituted in the cytosol. Stearoyl-lipoteichoic acid synthesis n=24 unlinked D-alanine substituted, encoded by g.2862.peg.150.
- Stearoyllipoteichoic acid (n=24), linked, unsubstituted + 24 UDP-N-acetyl-alpha-D-glucosamine(2-) ⇌ 24 proton + Stearoyllipoteichoic acid (n=24), linked, N-acetyl-D-glucosamine + 24 UDP in the cytosol. stearoyl-lipoteichoic acid synthesis (n=24), linked, N-acetylglucosamine substituted (EC 2.7.8.-), encoded by g.2862.peg.1797.
- Glycerol 3-phosphate + Tetradecanoyl-CoA (n-C14:0CoA) ⇌ 1-tetradecanoyl-sn-glycerol 3-phosphate + Coenzyme A in the cytosol. Tetradecanoyl-CoA(myristoyl)-glycerol-3-phosphate O-acyltransferase, encoded by g.2862.peg.1952 and g.2862.peg.664.
- dTDP-4-dehydro-6-deoxy-alpha-D-glucose(2-) → dTDP-4-dehydro-6-deoxy-L-mannose(2-) in the cytosol. DTDP-4-Dehydrorhamnose 3, 5-Epimerase (EC 5.1.3.13), encoded by g.2862.peg.680 or g.2862.peg.785.
- 24 CDPglycerol + Diglucosyl-1,2 dianteisoheptadecanoylglycerol ⇌ Anteisoheptadecanoyllipoteichoic acid (n=24), linked, unsubstituted + 24 CMP + 24 proton in the cytosol. anteisoheptadecanoyl-lipoteichoic acid synthesis (n=24), linked, unsubstituted (EC 2.7.8.12), no gene assigned.
- Anteisoheptadecanoyllipoteichoic acid (n=24), linked, unsubstituted + 24 UDPglucose ⇌ Anteisoheptadecanoyllipoteichoic acid (n=24), linked, glucose substituted + 24 proton + 24 UDP in the cytosol. Anteisoheptadecanoyl-lipoteichoic acid synthesis n=24 linked glucose substituted, no gene assigned.
- Anteisoheptadecanoyllipoteichoic acid (n=24), linked, unsubstituted + 24 D-alanine + 24 ATP → Anteisoheptadecanoyllipoteichoic acid (n=24), linked, D-alanine substituted + 24 AMP + 24 Water + 24 Diphosphate in the cytosol. Anteisoheptadecanoyl-lipoteichoic acid synthesis n=24 unlinked D-alanine substituted, encoded by g.2862.peg.150.
- Anteisoheptadecanoyllipoteichoic acid (n=24), linked, unsubstituted + 24 UDP-N-acetyl-alpha-D-glucosamine(2-) ⇌ Anteisoheptadecanoyllipoteichoic acid (n=24), linked, N-acetyl-D-glucosamine + 24 proton + 24 UDP in the cytosol. anteisoheptadecanoyl-lipoteichoic acid synthesis (n=24), linked, N-acetylglucosamine substituted (EC 2.7.8.-), encoded by g.2862.peg.1797.
- 24 D-alanine + 24 ATP + Myristoyllipoteichoic acid (n=24), linked, unsubstituted → 24 AMP + 24 Water + Myristoyllipoteichoic acid (n=24), linked, D-alanine substituted + 24 Diphosphate in the cytosol. Myristoyl-lipoteichoic acid synthesis n=24 unlinked D-alanine substituted, encoded by g.2862.peg.150.
- 24 D-alanine + 24 ATP + Palmitoyllipoteichoic acid (n=24), linked, unsubstituted → 24 AMP + 24 Water + Palmitoyllipoteichoic acid (n=24), linked, D-alanine substituted + 24 Diphosphate in the cytosol. Palmitoyl-lipoteichoic acid synthesis n=24 unlinked D-alanine substituted, encoded by g.2862.peg.150.
- Anteisopentadecanoyllipoteichoic acid (n=24), linked, unsubstituted + 24 D-alanine + 24 ATP → Anteisopentadecanoyllipoteichoic acid (n=24), linked, D-alanine substituted + 24 AMP + 24 Water + 24 Diphosphate in the cytosol. Anteisopentadecanoyl-lipoteichoic acid synthesis n=24 unlinked D-alanine substituted, encoded by g.2862.peg.150.
- 24 D-alanine + 24 ATP + Isotetradecanoyllipoteichoic acid (n=24), linked, unsubstituted → 24 AMP + 24 Water + Isotetradecanoyllipoteichoic acid (n=24), linked, D-alanine substituted + 24 Diphosphate in the cytosol. Isotetradecanoyl-lipoteichoic acid synthesis n=24 unlinked D-alanine substituted, encoded by g.2862.peg.150.
- 24 D-alanine + 24 ATP + Isopentadecanoyllipoteichoic acid (n=24), linked, unsubstituted → 24 AMP + 24 Water + Isopentadecanoyllipoteichoic acid (n=24), linked, D-alanine substituted + 24 Diphosphate in the cytosol. Isopentadecanoyl-lipoteichoic acid synthesis n=24 unlinked D-alanine substituted, encoded by g.2862.peg.150.
- 24 D-alanine + 24 ATP + Isohexadecanoyllipoteichoic acid (n=24), linked, unsubstituted → 24 AMP + 24 Water + Isohexadecanoyllipoteichoic acid (n=24), linked, D-alanine substituted + 24 Diphosphate in the cytosol. Isohexadecanoyl-lipoteichoic acid synthesis n=24 unlinked D-alanine substituted, encoded by g.2862.peg.150.
- Myristoyllipoteichoic acid (n=24), linked, unsubstituted + 24 UDP-N-acetyl-alpha-D-glucosamine(2-) ⇌ 24 proton + Myristoyllipoteichoic acid (n=24), linked, N-acetyl-D-glucosamine + 24 UDP in the cytosol. myristoyl-lipoteichoic acid synthesis (n=24), linked, N-acetylglucosamine substituted (EC 2.7.8.-), encoded by g.2862.peg.1797.
- Palmitoyllipoteichoic acid (n=24), linked, unsubstituted + 24 UDP-N-acetyl-alpha-D-glucosamine(2-) ⇌ 24 proton + Palmitoyllipoteichoic acid (n=24), linked, N-acetyl-D-glucosamine + 24 UDP in the cytosol. palmitoyl-lipoteichoic acid synthesis (n=24), linked, N-acetylglucosamine substituted (EC 2.7.8.-), encoded by g.2862.peg.1797.
- Anteisopentadecanoyllipoteichoic acid (n=24), linked, unsubstituted + 24 UDP-N-acetyl-alpha-D-glucosamine(2-) ⇌ Anteisopentadecanoyllipoteichoic acid (n=24), linked, N-acetyl-D-glucosamine + 24 proton + 24 UDP in the cytosol. anteisopentadecanoyl-lipoteichoic acid synthesis (n=24), linked, N-acetylglucosamine substituted (EC 2.7.8.-), encoded by g.2862.peg.1797.
- Isotetradecanoyllipoteichoic acid (n=24), linked, unsubstituted + 24 UDP-N-acetyl-alpha-D-glucosamine(2-) ⇌ 24 proton + Isotetradecanoyllipoteichoic acid (n=24), linked, N-acetyl-D-glucosamine + 24 UDP in the cytosol. isotetradecanoyl-lipoteichoic acid synthesis (n=24), linked, N-acetylglucosamine substituted (EC 2.7.8.-), encoded by g.2862.peg.1797.
- Isopentadecanoyllipoteichoic acid (n=24), linked, unsubstituted + 24 UDP-N-acetyl-alpha-D-glucosamine(2-) ⇌ 24 proton + Isopentadecanoyllipoteichoic acid (n=24), linked, N-acetyl-D-glucosamine + 24 UDP in the cytosol. isopentadecanoyl-lipoteichoic acid synthesis (n=24), linked, N-acetylglucosamine substituted (EC 2.7.8.-), encoded by g.2862.peg.1797.
- Isohexadecanoyllipoteichoic acid (n=24), linked, unsubstituted + 24 UDP-N-acetyl-alpha-D-glucosamine(2-) ⇌ 24 proton + Isohexadecanoyllipoteichoic acid (n=24), linked, N-acetyl-D-glucosamine + 24 UDP in the cytosol. isohexadecanoyl-lipoteichoic acid synthesis (n=24), linked, N-acetylglucosamine substituted (EC 2.7.8.-), encoded by g.2862.peg.1797.
- proton + Nicotinamide adenine dinucleotide phosphate - reduced + UDP-N-acetyl-3-O-(1-carboxyvinyl)-D-glucosamine → Nicotinamide adenine dinucleotide phosphate + UDP-N-acetylmuramate in the cytosol. UDP-N-acetylenolpyruvoylglucosamine reductase (EC 1.1.1.158), encoded by g.2862.peg.2071.
- L-alanine + ATP + UDP-N-acetylmuramate → ADP + proton + hydrogenphosphate + UDP-N-acetylmuramoyl-L-alanine in the cytosol. UDP-N-acetylmuramoyl-L-alanine synthetase (EC 6.3.2.8), encoded by g.2862.peg.1640.
- ATP + D-Glutamate + UDP-N-acetylmuramoyl-L-alanine → ADP + proton + hydrogenphosphate + UDP-N-acetylmuramoyl-L-alanyl-D-glutamate in the cytosol. UDP-N-acetylmuramoyl-L-alanyl-D-glutamate synthetase (EC 6.3.2.9), encoded by g.2862.peg.445.
- meso-2,6-Diaminoheptanedioate + ATP + UDP-N-acetylmuramoyl-L-alanyl-D-glutamate → ADP + proton + hydrogenphosphate + UDP-N-acetylmuramoyl-L-alanyl-D-gamma-glutamyl-meso-2,6-diaminopimelate in the cytosol. UDP-N-acetylmuramoyl-L-alanyl-D-glutamyl-meso-2,6-diaminopimelate synthetase (EC 6.3.2.13), no gene assigned.
- D-Alanyl-D-alanine + ATP + UDP-N-acetylmuramoyl-L-alanyl-D-gamma-glutamyl-meso-2,6-diaminopimelate → ADP + proton + hydrogenphosphate + UDP-N-acetylmuramoyl-L-alanyl-D-glutamyl-meso-2,6-diaminopimeloyl-D-alanyl-D-alanine in the cytosol. UDP-N-acetylmuramoyl-L-alanyl-D-glutamyl-meso-2,6-diaminopimeloyl-D-alanyl-D-alanine synthetase (EC 6.3.2.15), encoded by g.2862.peg.211.
- Farnesyl diphosphate + 8 Isopentenyl diphosphate → 8 Diphosphate + Undecaprenyl diphosphate in the cytosol. Undecaprenyl diphosphate synthase (EC 2.5.1.31), encoded by g.2862.peg.1435.